L-isoleucine biosynthesis I (from threonine) in an organism or community that the file does not name
Subsystem of BY (cumbof/muODE), a genome-scale metabolic model of an organism or community that the file does not name. It holds 16 reactions and 3 genes.

- 2-Oxoglutarate + L-Leucine <-> L-Glutamate + 4MOP in the cytosol. L-Leucine:2-oxoglutarate aminotransferase (EC 2.6.1.42), encoded by CM170637_1_239.
- 2-Oxoglutarate + L-Valine <-> L-Glutamate + 3-Methyl-2-oxobutanoate in the cytosol. L-Valine:2-oxoglutarate aminotransferase (EC 2.6.1.42), encoded by CM170637_1_239.
- 2-Oxoglutarate + L-Isoleucine <-> L-Glutamate + 3MOP in the cytosol. L-Isoleucine:2-oxoglutarate aminotransferase (EC 2.6.1.42), encoded by CM170637_1_239.
- 2,3-Dihydroxy-isovalerate -> H2O + 3-Methyl-2-oxobutanoate in the cytosol. 2,3-Dihydroxy-3-methylbutanoate hydro-lyase (EC 4.2.1.9), encoded by CM170637_1_4988.
- (2R)-2,3-dihydroxy-3-methylbutanoate -> H2O + 3-Methyl-2-oxobutanoate in the cytosol. (R)-2,3-Dihydroxy-3-methylbutanoate hydro-lyase (EC 4.2.1.9), encoded by CM170637_1_4988.
- H2O + 2-iminiopropanoate -> Pyruvate + NH3 in the cytosol. 2-iminopropanoate deaminase (EC 3.5.99.10), no gene assigned.
- H+ + 2 Pyruvate -> CO2 + ALCTT in the cytosol. pyruvate:pyruvate acetaldehydetransferase (decarboxylating) (EC 2.2.1.6), encoded by CM170637_1_4987.
- ALCTT + TPP <-> Pyruvate + 2-Hydroxyethyl-ThPP in the cytosol. 2-Acetolactate pyruvate-lyase (carboxylating) (EC 2.2.1.6), encoded by CM170637_1_4987.
- H+ + Pyruvate + TPP -> CO2 + 2-Hydroxyethyl-ThPP in the cytosol. pyruvate:thiamin diphosphate acetaldehydetransferase (decarboxylating) (EC 2.2.1.6), encoded by CM170637_1_4987.
- 2-Hydroxyethyl-ThPP + 2-Oxobutyrate <-> TPP + 2-Aceto-2-hydroxybutanoate in the cytosol. (S)-2-Aceto-2-hydroxybutanoate pyruvate-lyase (carboxylating) (EC 2.2.1.6), encoded by CM170637_1_4987.
- TPP + (2S)-2-hydroxy-2-methyl-3-oxobutanoate <-> Pyruvate + 2-Hydroxyethyl-ThPP in the cytosol. (S)-2-Acetolactate pyruvate-lyase (carboxylating) (EC 2.2.1.6), encoded by CM170637_1_4987.
- H+ + Pyruvate + 2-Oxobutyrate -> CO2 + 2-Aceto-2-hydroxybutanoate in the cytosol. pyruvate:2-oxobutanoate acetaldehydetransferase (decarboxylating) (EC 2.2.1.6), encoded by CM170637_1_4987.
- H+ + NADPH + 2-Aceto-2-hydroxybutanoate <-> NADP + 2,3-Dihydroxy-3-methylvalerate in the cytosol. ketol-acid reductoisomerase (2-Acetolactate) (EC 1.1.1.383), no gene assigned.
- 2,3-Dihydroxy-3-methylvalerate -> H2O + 3MOP in the cytosol. (R)-2,3-Dihydroxy-3-methylpentanoate hydro-lyase (EC 4.2.1.9), encoded by CM170637_1_4988.
- 2,3-Dihydroxy-3-methylvalerate -> H2O + (R)-2-Oxo-3-methylpentanoate in the cytosol. dihydroxy-acid dehydratase (2,3-dihydroxy-3-methylpentanoate) (EC 4.2.1.9), encoded by CM170637_1_4988.
- H+ + 2 Pyruvate -> CO2 + (2S)-2-hydroxy-2-methyl-3-oxobutanoate in the cytosol. pyruvate:pyruvate acetaldehydetransferase (decarboxylating) (EC 2.2.1.6), encoded by CM170637_1_4987.

Genes: CM170637_1_4987, CM170637_1_239, CM170637_1_4988